. (ModelSEED/MicrobiomeNotebooks): Reactions with no subsystem (part 1 of 2)
Organism: Agathobacter rectalis ATCC 33656
319 reactions and 209 genes.

1. palmitoyl-lipoteichoic acid synthesis (n=24), linked, glucose substituted (rxn10298_c0), EC 2.4.1.52
   24 UDP-glucose + Palmitoyllipoteichoic acid (n=24), linked, unsubstituted ⇌ 24 UDP + Palmitoyllipoteichoic acid (n=24), linked, glucose substituted  (cytosol)
   Genes: PDNKFB_00730 or PDNKFB_00775

2. FACOAL160(ISO) (rxn05250_c0), EC 6.2.1.3
   ATP + CoA + fa6 → PPi + AMP + fa6coa  (cytosol)
   Genes: PDNKFB_07085

3. isohexadecanoyl-glycerol-3-phosphate O-acyltransferase (rxn10210_c0), EC 2.3.1.15
   Glycerol-3-phosphate + fa6coa → CoA + 1-isohexadecanoyl-sn-glycerol 3-phosphate  (cytosol)
   Genes: PDNKFB_02545

4. [Acyl-carrier-protein] acetyltransferase (rxn05457_c0)
   CoA + Myristoyl-ACP ⇌ Myristoyl-CoA + ACP  (cytosol)
   Genes: PDNKFB_14200

5. myristoyl-glycerol-3-phosphate O-acyltransferase (rxn10203_c0), EC 2.3.1.15
   Glycerol-3-phosphate + Myristoyl-CoA → CoA + 1-tetradecanoyl-sn-glycerol 3-phosphate  (cytosol)
   Genes: PDNKFB_02545

6. 1-tetradecanoyl-sn-glycerol 3-phosphate O-acyltransferase (n-C14:0) (rxn08084_c0), EC 2.3.1.51
   H+ + Myristoyl-ACP + 1-tetradecanoyl-sn-glycerol 3-phosphate → ACP + 1,2-ditetradecanoyl-sn-glycerol 3-phosphate  (cytosol)
   Genes: PDNKFB_03995 or PDNKFB_09305

7. stearyl-ACP:[acyl-carrier-protein] transferase (rxn05459_c0), EC 2.3.1.3
   CoA + H+ + Octodecanoyl-ACP ⇌ strcoa + ACP  (cytosol)
   Genes: PDNKFB_08570

8. acyl-[acyl-carrier-protein] synthetase  (n-C16:1) (rxn08017_c0), EC 6.2.1.20
   ATP + ACP + hexadecenoate → PPi + AMP + 2 H+ + Hexadecenoyl-ACP  (cytosol)
   Genes: PDNKFB_00070 or PDNKFB_04935 or PDNKFB_07090 or PDNKFB_14190

9. glycerol-3-phosphate acyltransferase (C16:1) (rxn08550_c0), EC 2.3.1.15
   2 H+ + Glycerol-3-phosphate + Hexadecenoyl-ACP → ACP + 1-hexadec-9-enoyl-sn-glycerol 3-phosphate  (cytosol)
   Genes: PDNKFB_02545

10. laurate-[acyl-carrier-protein] ligase (rxn08020_c0), EC 6.2.1.20
   ATP + ddca + ACP → PPi + AMP + H+ + Dodecanoyl-ACP  (cytosol)
   Genes: PDNKFB_00070 or PDNKFB_04935 or PDNKFB_07090 or PDNKFB_14190

11. glycerol-3-phosphate acyltransferase (C12:0) (rxn08546_c0), EC 2.3.1.15
   Glycerol-3-phosphate + Dodecanoyl-ACP → ACP + 1-dodecanoyl-sn-glycerol 3-phosphate  (cytosol)
   Genes: PDNKFB_02545 and (PDNKFB_00070 or PDNKFB_04935 or PDNKFB_07090 or PDNKFB_14190)

12. acyl-[acyl-carrier-protein] synthetase  (n-C14:1) (rxn08015_c0), EC 6.2.1.20
   ATP + ACP + tetradecenoate → PPi + AMP + 2 H+ + Tetradecenoyl-ACP  (cytosol)
   Genes: PDNKFB_00070 or PDNKFB_04935 or PDNKFB_07090 or PDNKFB_14190

13. glycerol-3-phosphate acyltransferase (C14:1) (rxn08548_c0), EC 2.3.1.15
   2 H+ + Glycerol-3-phosphate + Tetradecenoyl-ACP → ACP + 1-tetradec-7-enoyl-sn-glycerol 3-phosphate  (cytosol)
   Genes: PDNKFB_02545 and (PDNKFB_00070 or PDNKFB_04935 or PDNKFB_07090 or PDNKFB_14190)

14. GramNegativeBiomass (bio1)
   0.0332 DNA + 0.6256 Protein + 0.2202 mRNA + 0.00548423 CoM + 0.00548423 5-O-({[(2S)-1-{[(1S)-1-carboxylato-4-{[(1S)-1-carboxylato-4-{[(1S)-1,3-dicarboxylatopropyl]amino}-4-oxobutyl]amino}-4-oxobutyl]amino}-1-oxopropan-2-yl]oxy}phosphinato)-1-deoxy-1-(8-hydroxy-2,4-dioxo-2H-pyrimido[4,5-b]quinolin-3-id-10(4H)-yl)-D-ribitol + 0.00548423 Calomide + 0.00548423 HTP + 0.00548423 Tetrahydrofolate + 0.00548423 Acetyl-CoA + 0.00548423 CoA + 0.00548423 NAD + 0.00548423 NADH + 0.00548423 NADP + 0.00548423 NADPH + 0.00548423 Succinyl-CoA + 0.00548423 methanofuran b + 0.00548423 Putrescine + 0.00548423 Spermidine + 0.00548423 ACP + 0.0106068 2,3-bis-O-geranylgeranyl-sn-glycero-1-phosphoethanolamine + 0.0106068 (2S)-2,3-bis{[(3R,7R,11R)-3,7,11,15-tetramethylhexadecyl]oxy}propyl (1S,2R,3S,4S,5R,6R)-2,3,4,6-tetrahydroxy-5-(phosphonatooxy)cyclohexyl phosphate + 0.0106068 2,3-O-diphytanyl-sn-glycero-1-phospho-myo-inositol + 0.0106068 2,3-O-phytanyl-sn-glycero-1-phosphoethanolamine + 0.0106068 (2S,8S,12E,16E,20E)-2-azaniumyl-13,17,21,25-tetramethyl-5-oxido-8-{[(2E,6E,10E)-3,7,11,15-tetramethylhexadeca-2,6,10,14-tetraen-1-yl]oxy}-4,6,10-trioxa-5-phosphahexacosa-12,16,20,24-tetraen-1-oate 5-oxide + 0.0106068 (2S,8S,13R,17R,21R)-2-azaniumyl-13,17,21,25-tetramethyl-5-oxido-8-{[(3R,7R,11R)-3,7,11,15-tetramethylhexadecyl]oxy}-4,6,10-trioxa-5-phosphahexacosan-1-oate 5-oxide + 0.00432681 UDP-glucose + 0.00432681 UDP-galactose + 0.00432681 UDP-N-acetyl-D-galactosamine + 0.00432681 UDPglucuronate + 40 ATP + 40 H2O → 0.00548423 Dimethylbenzimidazole + 0.00548423 Cobinamide + 39.9945 ADP + 0.00548423 apo-ACP + 39.9945 Phosphate + 40 H+ + Biomass  (cytosol)

15. Lysophospholipase L1 (2-acylglycerophosphotidate, n-C14:1) (periplasm) (rxn08798_c0), EC 3.1.1.5
   H2O + 1-tetradec-7-enoyl-sn-glycerol 3-phosphate → 2 H+ + Glycerol-3-phosphate + tetradecenoate  (cytosol)
   Genes: PDNKFB_15780

16. isopentadecanoyl-CDPdiacylglycerol:sn-glycerol-3-phosphate 3-phosphatidyltransferase (rxn10262_c0), EC 2.7.8.5
   Glycerol-3-phosphate + CDP-1,2-diisopentadecanoylglycerol ⇌ CMP + Diisopentadecanoylphosphatidylglycerophosphate  (cytosol)
   Genes: PDNKFB_00745 or PDNKFB_04130

17. isopentadecanoyl-Phosphatidylglycerophosphate phosphohydrolase (rxn10268_c0), EC 3.1.3.27
   H2O + Diisopentadecanoylphosphatidylglycerophosphate → Phosphate + H+ + Diisopentadecanoylphosphatidylglycerol  (cytosol)
   Genes: PDNKFB_01125

18. anteisopentadecanoyl-glycerol-3-phosphate O-acyltransferase (rxn10209_c0), EC 2.3.1.15
   Glycerol-3-phosphate + fa4coa → CoA + 1-anteisopentadecanoyl-sn-glycerol 3-phosphate  (cytosol)
   Genes: PDNKFB_02545

19. isoheptadecanoyl-glycerol-3-phosphate O-acyltransferase (rxn10205_c0), EC 2.3.1.15
   Glycerol-3-phosphate + fa11coa → CoA + 1-isoheptadecanoyl-sn-glycerol 3-phosphate  (cytosol)
   Genes: PDNKFB_02545

20. Lysophospholipase L2 (2-acylglycerophosphotidate, n-C12:0) (rxn08817_c0), EC 3.1.1.5
   H2O + 2-dodecanoyl-sn-glycerol 3-phosphate ⇌ 2 H+ + Glycerol-3-phosphate + ddca  (cytosol)
   Genes: PDNKFB_15780

21. Lysophospholipase L1 (2-acylglycerophosphotidate, n-C12:0) (periplasm) (rxn08796_c0), EC 3.1.1.5
   H2O + 1-dodecanoyl-sn-glycerol 3-phosphate ⇌ H+ + Glycerol-3-phosphate + ddca  (cytosol)
   Genes: PDNKFB_15780

22. Lysophospholipase L2 (2-acylglycerophosphotidate, n-C18:1) (rxn08823_c0), EC 3.1.1.5
   H2O + 2-octadec-11-enoyl-sn-glycerol 3-phosphate ⇌ 2 H+ + Glycerol-3-phosphate + octadecenoate  (cytosol)
   Genes: PDNKFB_15780

23. Lysophospholipase L1 (2-acylglycerophosphotidate, n-C18:1) (periplasm) (rxn08802_c0), EC 3.1.1.5
   H2O + 1-octadec-11-enoyl-sn-glycerol 3-phosphate ⇌ 2 H+ + Glycerol-3-phosphate + octadecenoate  (cytosol)
   Genes: PDNKFB_15780

24. anteisopentadecanoyl-CDPdiacylglycerol:sn-glycerol-3-phosphate 3-phosphatidyltransferase (rxn10263_c0), EC 2.7.8.5
   Glycerol-3-phosphate + CDP-1,2-dianteisopentadecanoylglycerol ⇌ CMP + Dianteisopentadecanoylphosphatidylglycerophosphate  (cytosol)
   Genes: PDNKFB_00745 or PDNKFB_04130

25. anteisopentadecanoyl-Phosphatidylglycerophosphate phosphohydrolase (rxn10269_c0), EC 3.1.3.27
   H2O + Dianteisopentadecanoylphosphatidylglycerophosphate → Phosphate + H+ + Dianteisopentadecanoylphosphatidylglycerol  (cytosol)
   Genes: PDNKFB_01125

26. Lysophospholipase L1 (2-acylglycerophosphotidate, n-C16:0) (periplasm) (rxn08799_c0), EC 3.1.1.5
   H2O + 1-hexadecanoyl-sn-glycerol 3-phosphate ⇌ 2 H+ + Glycerol-3-phosphate + Palmitate  (cytosol)
   Genes: PDNKFB_15780

27. glycerol-3-phosphate acyltransferase (C18:0) (rxn08551_c0), EC 2.3.1.15
   H+ + Glycerol-3-phosphate + Octadecanoyl-ACP → ACP + 1-octadecanoyl-sn-glycerol 3-phosphate  (cytosol)
   Genes: PDNKFB_02545

28. Lysophospholipase L1 (2-acylglycerophosphotidate, n-C18:0) (periplasm) (rxn08801_c0), EC 3.1.1.5
   H2O + 1-octadecanoyl-sn-glycerol 3-phosphate ⇌ H+ + Glycerol-3-phosphate + ocdca  (cytosol)
   Genes: PDNKFB_15780

29. Phosphatidylglycerol synthase (n-C16:0) (rxn09111_c0), EC 2.7.8.5
   Glycerol-3-phosphate + CDP-1,2-dihexadecanoylglycerol ⇌ CMP + Phosphatidylglycerophosphate dihexadecanoyl  (cytosol)
   Genes: PDNKFB_00745 or PDNKFB_04130

30. phosphatidylglycerol phosphate phosphatase (n-C16:0) (rxn09104_c0), EC 3.1.3.27
   H2O + Phosphatidylglycerophosphate dihexadecanoyl → Phosphate + H+ + Phosphatidylglycerol dihexadecanoyl  (cytosol)
   Genes: PDNKFB_01125

31. Phosphatidylglycerol synthase (n-C18:1) (rxn09114_c0), EC 2.7.8.5
   Glycerol-3-phosphate + CDP-1,2-dioctadec-11-enoylglycerol ⇌ CMP + Phosphatidylglycerophosphate dioctadec-11-enoyl  (cytosol)
   Genes: PDNKFB_00745 or PDNKFB_04130

32. phosphatidylglycerol phosphate phosphatase (n-C18:1) (rxn09107_c0), EC 3.1.3.27
   H2O + Phosphatidylglycerophosphate dioctadec-11-enoyl → Phosphate + H+ + Phosphatidylglycerol dioctadec-11-enoyl  (cytosol)
   Genes: PDNKFB_01125

33. Lysophospholipase L2 (2-acylglycerophosphotidate, n-C18:0) (rxn08822_c0), EC 3.1.1.5
   H2O + 2-octadecanoyl-sn-glycerol 3-phosphate ⇌ 2 H+ + Glycerol-3-phosphate + ocdca  (cytosol)
   Genes: PDNKFB_15780

34. isopentadecanoyl-glycerol-3-phosphate O-acyltransferase (rxn10208_c0), EC 2.3.1.15
   Glycerol-3-phosphate + fa3coa → CoA + 1-isopentadecanoyl-sn-glycerol 3-phosphate  (cytosol)
   Genes: PDNKFB_02545

35. isohexadecanoyl-CDPdiacylglycerol:sn-glycerol-3-phosphate 3-phosphatidyltransferase (rxn10264_c0), EC 2.7.8.5
   Glycerol-3-phosphate + CDP-1,2-diisohexadecanoylglycerol ⇌ CMP + Diisohexadecanoylphosphatidylglycerophosphate  (cytosol)
   Genes: PDNKFB_00745 or PDNKFB_04130

36. isohexadecanoyl-Phosphatidylglycerophosphate phosphohydrolase (rxn10270_c0), EC 3.1.3.27
   H2O + Diisohexadecanoylphosphatidylglycerophosphate → Phosphate + H+ + Diisohexadecanoylphosphatidylglycerol  (cytosol)
   Genes: PDNKFB_01125

37. Lysophospholipase L2 (2-acylglycerophosphotidate, n-C16:1) (rxn08821_c0), EC 3.1.1.5
   H2O + 2-hexadec-9-enoyl-sn-glycerol 3-phosphate ⇌ 2 H+ + Glycerol-3-phosphate + hexadecenoate  (cytosol)
   Genes: PDNKFB_15780

38. Phosphatidylglycerol synthase (n-C18:0) (rxn09113_c0), EC 2.7.8.5
   Glycerol-3-phosphate + CDP-1,2-dioctadecanoylglycerol ⇌ CMP + Phosphatidylglycerophosphate dioctadecanoyl  (cytosol)
   Genes: PDNKFB_00745 or PDNKFB_04130

39. phosphatidylglycerol phosphate phosphatase (n-C18:0) (rxn09106_c0), EC 3.1.3.27
   H2O + Phosphatidylglycerophosphate dioctadecanoyl → Phosphate + H+ + Phosphatidylglycerol dioctadecanoyl  (cytosol)
   Genes: PDNKFB_01125

40. stearoyl-cardiolipin synthase (rxn10336_c0)
   2 Phosphatidylglycerol dioctadecanoyl ⇌ Glycerol + Stearoylcardiolipin (B. subtilis)  (cytosol)
   Genes: PDNKFB_12740 or PDNKFB_13515

41. Lysophospholipase L2 (2-acylglycerophosphotidate, n-C16:0) (rxn08820_c0), EC 3.1.1.5
   H2O + 2-hexadecanoyl-sn-glycerol 3-phosphate ⇌ 2 H+ + Glycerol-3-phosphate + Palmitate  (cytosol)
   Genes: PDNKFB_15780

42. glycerol-3-phosphate acyltransferase (C14:0) (rxn08547_c0), EC 2.3.1.15
   Glycerol-3-phosphate + Myristoyl-ACP → ACP + 1-tetradecanoyl-sn-glycerol 3-phosphate  (cytosol)
   Genes: PDNKFB_02545

43. Lysophospholipase L1 (2-acylglycerophosphotidate, n-C14:0) (periplasm) (rxn08797_c0), EC 3.1.1.5
   H2O + 1-tetradecanoyl-sn-glycerol 3-phosphate ⇌ H+ + Glycerol-3-phosphate + Myristic acid  (cytosol)
   Genes: PDNKFB_15780

44. isotetradecanoyl-glycerol-3-phosphate O-acyltransferase (rxn10207_c0), EC 2.3.1.15
   Glycerol-3-phosphate + fa1coa → CoA + 1-isotetradecanoyl-sn-glycerol 3-phosphate  (cytosol)
   Genes: PDNKFB_02545

45. glycerol-3-phosphate acyltransferase (C18:1) (rxn08552_c0), EC 2.3.1.15
   2 H+ + Glycerol-3-phosphate + Octadecenoyl-ACP → ACP + 1-octadec-11-enoyl-sn-glycerol 3-phosphate  (cytosol)
   Genes: PDNKFB_02545

46. 1-octadec-7-enoyl-sn-glycerol 3-phosphate O-acyltransferase (n-C18:1) (rxn08089_c0), EC 2.3.1.51
   H+ + Octadecenoyl-ACP + 1-octadec-11-enoyl-sn-glycerol 3-phosphate → ACP + 1,2-dioctadec-11-enoyl-sn-glycerol 3-phosphate  (cytosol)
   Genes: PDNKFB_03995 or PDNKFB_09305

47. diacylglycerol kinase (n-C18:1) (rxn08300_c0), EC 2.7.1.107
   ATP + 1,2-Diacyl-sn-glycerol dioctadec-11-enoyl ⇌ ADP + 1,2-dioctadec-11-enoyl-sn-glycerol 3-phosphate  (cytosol)
   Genes: PDNKFB_08780

48. CDP-diacylglycerol synthetase (n-C18:1) (rxn08312_c0), EC 2.7.7.41
   CTP + 1,2-dioctadec-11-enoyl-sn-glycerol 3-phosphate → PPi + H+ + CDP-1,2-dioctadec-11-enoylglycerol  (cytosol)
   Genes: PDNKFB_03690

49. Phosphatidylserine syntase (n-C18:1) (rxn09211_c0), EC 2.7.8.8
   L-Serine + CDP-1,2-dioctadec-11-enoylglycerol → CMP + 2 H+ + phosphatidylserine dioctadec-11-enoyl  (cytosol)
   Genes: PDNKFB_00505

50. Phosphatidylserine decarboxylase (n-C18:1) (rxn09203_c0), EC 4.1.1.65
   2 H+ + phosphatidylserine dioctadec-11-enoyl → CO2 + phosphatidylethanolamine dioctadec-11-enoyl  (cytosol)
   Genes: PDNKFB_00510

51. Phosphatidylglycerol synthase (n-C14:1) (rxn09110_c0), EC 2.7.8.5
   Glycerol-3-phosphate + CDP-1,2-ditetradec-7-enoylglycerol ⇌ CMP + Phosphatidylglycerophosphate ditetradec-7-enoyl  (cytosol)
   Genes: PDNKFB_00745 or PDNKFB_04130

52. phosphatidylglycerol phosphate phosphatase (n-C14:1) (rxn09103_c0), EC 3.1.3.27
   H2O + Phosphatidylglycerophosphate ditetradec-7-enoyl → Phosphate + H+ + Phosphatidylglycerol ditetradec-7-enoyl  (cytosol)
   Genes: PDNKFB_01125

53. Lysophospholipase L2 (2-acylglycerophosphotidate, n-C14:0) (rxn08818_c0), EC 3.1.1.5
   H2O + 2-tetradecanoyl-sn-glycerol 3-phosphate ⇌ 2 H+ + Glycerol-3-phosphate + Myristic acid  (cytosol)
   Genes: PDNKFB_15780

54. Glycerophosphodiester phosphodiesterase (Glycerophosphoserine) (rxn08668_c0), EC 3.1.4.46
   H2O + Glycerophosphoserine ⇌ L-Serine + H+ + Glycerol-3-phosphate  (cytosol)
   Genes: PDNKFB_09920

55. isohexadecanoyl-CDPdiacylglycerol-serine O-phosphatidyltransferase (rxn10231_c0), EC 2.7.8.8
   L-Serine + CDP-1,2-diisohexadecanoylglycerol → CMP + 2 H+ + Diisohexadecanoylphosphatidylserine  (cytosol)
   Genes: PDNKFB_00505

56. isohexadecanoyl-phosphatidylserine decarboxylase (rxn10237_c0), EC 4.1.1.65
   2 H+ + Diisohexadecanoylphosphatidylserine → CO2 + Diisohexadecanoylphosphatidylethanolamine  (cytosol)
   Genes: PDNKFB_00510

57. isotetradecanoyl-CDPdiacylglycerol-serine O-phosphatidyltransferase (rxn10228_c0), EC 2.7.8.8
   L-Serine + CDP-1,2-diisotetradecanoylglycerol → CMP + 2 H+ + Diisotetradecanoylphosphatidylserine  (cytosol)
   Genes: PDNKFB_00505

58. isotetradecanoyl-phosphatidylserine decarboxylase (rxn10234_c0), EC 4.1.1.65
   2 H+ + Diisotetradecanoylphosphatidylserine → CO2 + Diisotetradecanoylphosphatidylethanolamine  (cytosol)
   Genes: PDNKFB_00510

59. Phosphatidylserine syntase (n-C14:0) (rxn09206_c0), EC 2.7.8.8
   L-Serine + CDP-1,2-ditetradecanoylglycerol → CMP + 2 H+ + phosphatidylserine ditetradecanoyl  (cytosol)
   Genes: PDNKFB_00505

60. Phosphatidylserine decarboxylase (n-C14:0) (rxn09198_c0), EC 4.1.1.65
   2 H+ + phosphatidylserine ditetradecanoyl → CO2 + phosphatidylethanolamine ditetradecanoyl  (cytosol)
   Genes: PDNKFB_00510

61. Phosphatidylserine syntase (n-C16:1) (rxn09209_c0), EC 2.7.8.8
   L-Serine + CDP-1,2-dihexadec-9-enoylglycerol → CMP + 2 H+ + phosphatidylserine dihexadec-9-enoyl  (cytosol)
   Genes: PDNKFB_00505

62. Phosphatidylserine decarboxylase (n-C16:1) (rxn09201_c0), EC 4.1.1.65
   2 H+ + phosphatidylserine dihexadec-9-enoyl → CO2 + phosphatidylethanolamine dihexadec-9enoyl  (cytosol)
   Genes: PDNKFB_00510

63. anteisopentadecanoyl-CDPdiacylglycerol-serine O-phosphatidyltransferase (rxn10230_c0), EC 2.7.8.8
   L-Serine + CDP-1,2-dianteisopentadecanoylglycerol → CMP + 2 H+ + Dianteisopentadecanoylphosphatidylserine  (cytosol)
   Genes: PDNKFB_00505

64. anteisopentadecanoyl-phosphatidylserine decarboxylase (rxn10236_c0), EC 4.1.1.65
   2 H+ + Dianteisopentadecanoylphosphatidylserine → CO2 + Dianteisopentadecanoylphosphatidylethanolamine  (cytosol)
   Genes: PDNKFB_00510

65. anteisoheptadecanoyl-CDPdiacylglycerol-serine O-phosphatidyltransferase (rxn10227_c0), EC 2.7.8.8
   L-Serine + CDP-1,2-dianteisoheptadecanoylglycerol → CMP + 2 H+ + Dianteisoheptadecanoylphosphatidylserine  (cytosol)
   Genes: PDNKFB_00505

66. anteisoheptadecanoyl-phosphatidylserine decarboxylase (rxn10233_c0), EC 4.1.1.65
   2 H+ + Dianteisoheptadecanoylphosphatidylserine → CO2 + Dianteisoheptadecanoylphosphatidylethanolamine  (cytosol)
   Genes: PDNKFB_00510

67. Phosphatidylserine syntase (n-C18:0) (rxn09210_c0), EC 2.7.8.8
   L-Serine + CDP-1,2-dioctadecanoylglycerol → CMP + 2 H+ + phosphatidylserine dioctadecanoyl  (cytosol)
   Genes: PDNKFB_00505

68. Phosphatidylserine decarboxylase (n-C18:0) (rxn09202_c0), EC 4.1.1.65
   2 H+ + phosphatidylserine dioctadecanoyl → CO2 + phosphatidylethanolamine dioctadecanoyl  (cytosol)
   Genes: PDNKFB_00510

69. Protein synthesis (B. subtilis) (rxn05296_c0)
   0.760143 L-Alanine + 27.7021 H2O + 35.617 ATP + 0.437749 L-Arginine + 0.356744 L-Asparagine + 0.356744 L-Aspartate + 0.135503 L-Cysteine + 0.38947 L-Glutamine + 0.38947 L-Glutamate + 0.9066 Glycine + 0.140237 L-Histidine + 0.429905 L-Isoleucine + 0.666697 L-Leucine + 0.507799 L-Lysine + 0.227461 L-Methionine + 0.274117 L-Phenylalanine + 0.327128 L-Proline + 0.319284 L-Serine + 0.375405 L-Threonine + 0.0841142 L-Tryptophan + 0.204066 L-Tyrosine + 0.626262 L-Valine → Protein + 35.617 ADP + 35.617 Phosphate + 35.617 H+  (cytosol)
   Genes: PDNKFB_09880 and PDNKFB_04880 and PDNKFB_09875 and PDNKFB_07175 and PDNKFB_05005 and PDNKFB_02655 and PDNKFB_06645 and PDNKFB_02880 and PDNKFB_03420 and PDNKFB_15200 and PDNKFB_04950 and PDNKFB_09810 and PDNKFB_10040 and PDNKFB_09845 and PDNKFB_01975 and PDNKFB_09835 and PDNKFB_10075 and PDNKFB_09860 and PDNKFB_09895 and PDNKFB_09750 and PDNKFB_10900 and PDNKFB_00440 and PDNKFB_02810 and PDNKFB_06430 and PDNKFB_04035 and (PDNKFB_11405 or PDNKFB_11480) and PDNKFB_06435 and PDNKFB_09850 and PDNKFB_06425 and PDNKFB_09805 and PDNKFB_13655 and PDNKFB_03655 and PDNKFB_09855 and PDNKFB_13685 and (PDNKFB_06440 or PDNKFB_15205) and PDNKFB_04175 and PDNKFB_10060 and PDNKFB_09365 and PDNKFB_04045 and PDNKFB_11780 and PDNKFB_09840 and PDNKFB_14875 and PDNKFB_13665 and PDNKFB_13960 and PDNKFB_04395 and PDNKFB_09730 and PDNKFB_09830 and PDNKFB_09870 and PDNKFB_06970 and PDNKFB_01880 and PDNKFB_09800 and PDNKFB_01495 and PDNKFB_09795 and (PDNKFB_03355 or PDNKFB_14505) and PDNKFB_10045 and PDNKFB_02590 and PDNKFB_02660 and PDNKFB_09785 and PDNKFB_04900 and PDNKFB_14880 and PDNKFB_10070 and PDNKFB_03370 and PDNKFB_05195 and PDNKFB_09780 and PDNKFB_09820 and PDNKFB_09745 and PDNKFB_09815 and PDNKFB_09790 and PDNKFB_10065 and PDNKFB_09825 and PDNKFB_09865 and PDNKFB_09740 and PDNKFB_02805

70. Phosphatidylserine syntase (n-C12:0) (rxn09205_c0), EC 2.7.8.8
   L-Serine + CDP-1,2-didodecanoylglycerol → CMP + 2 H+ + phosphatidylserine didodecanoyl  (cytosol)
   Genes: PDNKFB_00505

71. Phosphatidylserine decarboxylase (n-C12:0) (rxn09197_c0), EC 4.1.1.65
   2 H+ + phosphatidylserine didodecanoyl → CO2 + phosphatidylethanolamine didodecanoyl  (cytosol)
   Genes: PDNKFB_00510

72. isopentadecanoyl-CDPdiacylglycerol-serine O-phosphatidyltransferase (rxn10229_c0), EC 2.7.8.8
   L-Serine + CDP-1,2-diisopentadecanoylglycerol → CMP + 2 H+ + Diisopentadecanoylphosphatidylserine  (cytosol)
   Genes: PDNKFB_00505

73. isopentadecanoyl-phosphatidylserine decarboxylase (rxn10235_c0), EC 4.1.1.65
   2 H+ + Diisopentadecanoylphosphatidylserine → CO2 + Diisopentadecanoylphosphatidylethanolamine  (cytosol)
   Genes: PDNKFB_00510

74. isoheptadecanoyl-CDPdiacylglycerol-serine O-phosphatidyltransferase (rxn10226_c0), EC 2.7.8.8
   L-Serine + CDP-1,2-diisoheptadecanoylglycerol → CMP + 2 H+ + Diisoheptadecanoylphosphatidylserine  (cytosol)
   Genes: PDNKFB_00505

75. isoheptadecanoyl-phosphatidylserine decarboxylase (rxn10232_c0), EC 4.1.1.65
   2 H+ + Diisoheptadecanoylphosphatidylserine → CO2 + Diisoheptadecanoylphosphatidylethanolamine  (cytosol)
   Genes: PDNKFB_00510

76. Phosphatidylserine syntase (n-C14:1) (rxn09207_c0), EC 2.7.8.8
   L-Serine + CDP-1,2-ditetradec-7-enoylglycerol → CMP + 2 H+ + phosphatidylserine ditetradec-7-enoyl  (cytosol)
   Genes: PDNKFB_00505

77. Phosphatidylserine decarboxylase (n-C14:1) (rxn09199_c0), EC 4.1.1.65
   2 H+ + phosphatidylserine ditetradec-7-enoyl → CO2 + phosphatidylethanolamine ditetradec-7-enoyl  (cytosol)
   Genes: PDNKFB_00510

78. Phosphatidylserine syntase (n-C16:0) (rxn09208_c0), EC 2.7.8.8
   L-Serine + CDP-1,2-dihexadecanoylglycerol → CMP + 2 H+ + phosphatidylserine dihexadecanoyl  (cytosol)
   Genes: PDNKFB_00505

79. Phosphatidylserine decarboxylase (n-C16:0) (rxn09200_c0), EC 4.1.1.65
   2 H+ + phosphatidylserine dihexadecanoyl → CO2 + phosphatidylethanolamine dihexadecanoyl  (cytosol)
   Genes: PDNKFB_00510

80. anteisoheptadecanoyl-glycerol-3-phosphate O-acyltransferase (rxn10206_c0), EC 2.3.1.15
   Glycerol-3-phosphate + fa12coa → CoA + 1-anteisoheptadecanoyl-sn-glycerol 3-phosphate  (cytosol)
   Genes: PDNKFB_02545

81. glycerol-3-phosphate: acyl-coa acyltransferase (16:0) (rxn10202_c0), EC 2.3.1.15
   H+ + Glycerol-3-phosphate + Palmitoyl-CoA → CoA + 1-hexadecanoyl-sn-glycerol 3-phosphate  (cytosol)
   Genes: PDNKFB_02545

82. anteisoheptadecanoyl-CDPdiacylglycerol:sn-glycerol-3-phosphate 3-phosphatidyltransferase (rxn10260_c0), EC 2.7.8.5
   Glycerol-3-phosphate + CDP-1,2-dianteisoheptadecanoylglycerol ⇌ CMP + Dianteisoheptadecanoylphosphatidylglycerophosphate  (cytosol)
   Genes: PDNKFB_00745 or PDNKFB_04130

83. anteisoheptadecanoyl-Phosphatidylglycerophosphate phosphohydrolase (rxn10266_c0), EC 3.1.3.27
   H2O + Dianteisoheptadecanoylphosphatidylglycerophosphate → Phosphate + H+ + Dianteisoheptadecanoylphosphatidylglycerol  (cytosol)
   Genes: PDNKFB_01125

84. Phosphatidylglycerol synthase (n-C14:0) (rxn09109_c0), EC 2.7.8.5
   Glycerol-3-phosphate + CDP-1,2-ditetradecanoylglycerol ⇌ CMP + Phosphatidylglycerophosphate ditetradecanoyl  (cytosol)
   Genes: PDNKFB_00745 or PDNKFB_04130

85. phosphatidylglycerol phosphate phosphatase (n-C14:0) (rxn09102_c0), EC 3.1.3.27
   H2O + Phosphatidylglycerophosphate ditetradecanoyl → Phosphate + H+ + Phosphatidylglycerol ditetradecanoyl  (cytosol)
   Genes: PDNKFB_01125

86. isoheptadecanoyl-CDPdiacylglycerol:sn-glycerol-3-phosphate 3-phosphatidyltransferase (rxn10259_c0), EC 2.7.8.5
   Glycerol-3-phosphate + CDP-1,2-diisoheptadecanoylglycerol ⇌ CMP + Diisoheptadecanoylphosphatidylglycerophosphate  (cytosol)
   Genes: PDNKFB_00745 or PDNKFB_04130

87. isoheptadecanoyl-Phosphatidylglycerophosphate phosphohydrolase (rxn10265_c0), EC 3.1.3.27
   H2O + Diisoheptadecanoylphosphatidylglycerophosphate → Phosphate + H+ + Diisoheptadecanoylphosphatidylglycerol  (cytosol)
   Genes: PDNKFB_01125

88. glycerol-3-phosphate acyltransferase (C16:0) (rxn08549_c0), EC 2.3.1.15
   2 H+ + Glycerol-3-phosphate + Palmitoyl-ACP → ACP + 1-hexadecanoyl-sn-glycerol 3-phosphate  (cytosol)
   Genes: PDNKFB_02545 or PDNKFB_00070 or PDNKFB_04935 or PDNKFB_07090 or PDNKFB_14190

89. Lysophospholipase L1 (2-acylglycerophosphotidate, n-C16:1) (periplasm) (rxn08800_c0), EC 3.1.1.5
   H2O + 1-hexadec-9-enoyl-sn-glycerol 3-phosphate ⇌ 2 H+ + Glycerol-3-phosphate + hexadecenoate  (cytosol)
   Genes: PDNKFB_15780

90. isotetradecanoyl-CDPdiacylglycerol:sn-glycerol-3-phosphate 3-phosphatidyltransferase (rxn10261_c0), EC 2.7.8.5
   Glycerol-3-phosphate + CDP-1,2-diisotetradecanoylglycerol ⇌ CMP + Diisotetradecanoylphosphatidylglycerophosphate  (cytosol)
   Genes: PDNKFB_00745 or PDNKFB_04130

91. isotetradecanoyl-Phosphatidylglycerophosphate phosphohydrolase (rxn10267_c0), EC 3.1.3.27
   H2O + Diisotetradecanoylphosphatidylglycerophosphate → Phosphate + H+ + Diisotetradecanoylphosphatidylglycerol  (cytosol)
   Genes: PDNKFB_01125

92. Phosphatidylglycerol synthase (n-C12:0) (rxn09108_c0), EC 2.7.8.5
   Glycerol-3-phosphate + CDP-1,2-didodecanoylglycerol ⇌ CMP + Phosphatidylglycerophosphate didodecanoyl  (cytosol)
   Genes: PDNKFB_00745 or PDNKFB_04130

93. phosphatidylglycerol phosphate phosphatase (n-C14:0) (rxn09101_c0), EC 3.1.3.27
   H2O + Phosphatidylglycerophosphate didodecanoyl → Phosphate + H+ + Phosphatidylglycerol didodecanoyl  (cytosol)
   Genes: PDNKFB_01125

94. Phosphatidylglycerol synthase (n-C16:1) (rxn09112_c0), EC 2.7.8.5
   Glycerol-3-phosphate + CDP-1,2-dihexadec-9-enoylglycerol ⇌ CMP + Phosphatidylglycerophosphate dihexadec-9-enoyl  (cytosol)
   Genes: PDNKFB_00745 or PDNKFB_04130

95. phosphatidylglycerol phosphate phosphatase (n-C16:1) (rxn09105_c0), EC 3.1.3.27
   H2O + Phosphatidylglycerophosphate dihexadec-9-enoyl → Phosphate + H+ + Phosphatidylglycerol dihexadec-9-enoyl  (cytosol)
   Genes: PDNKFB_01125

96. Lysophospholipase L1 (2-acylglycerophosphoethanolamine, n-C16:1) (periplasm) (rxn08807_c0), EC 3.1.1.5
   H2O + 1-Acyl-sn-glycero-3-phosphoethanolamine hexadec-9-enoyl ⇌ H+ + Glycerophosphoethanolamine + hexadecenoate  (cytosol)
   Genes: PDNKFB_15780

97. Lysophospholipase L2 (2-acylglycerophosphoethanolamine, n-C12:0) (rxn08838_c0), EC 3.1.1.5
   H2O + 2-Acyl-sn-glycero-3-phosphoethanolamine dodecanoyl ⇌ H+ + Glycerophosphoethanolamine + ddca  (cytosol)
   Genes: PDNKFB_15780

98. Lysophospholipase L1 (2-acylglycerophosphoethanolamine, n-C18:1) (periplasm) (rxn08809_c0), EC 3.1.1.5
   H2O + L-2-Lysophosphatidylethanolamine ⇌ H+ + Glycerophosphoethanolamine + octadecenoate  (cytosol)
   Genes: PDNKFB_15780

99. Lysophospholipase L2 (2-acylglycerophosphoethanolamine, n-C16:0) (rxn08841_c0), EC 3.1.1.5
   H2O + 2-Acyl-sn-glycero-3-phosphoethanolamine (n-C16:0) ⇌ H+ + Palmitate + Glycerophosphoethanolamine  (cytosol)
   Genes: PDNKFB_15780

100. Lysophospholipase L1 (2-acylglycerophosphoglycerol, n-C16:0) (periplasm) (rxn08813_c0), EC 3.1.1.5
   H2O + 1-Acyl-sn-glycero-3-phosphoglycerol hexadecanoyl ⇌ H+ + Palmitate + Glycerophosphoglycerol  (cytosol)
   Genes: PDNKFB_15780

101. Lysophospholipase L2 (2-acylglycerophosphoglycerol, n-C16:0) (rxn08848_c0), EC 3.1.1.5
   H2O + 2-Acyl-sn-glycero-3-phosphoglycerol hexadecanoyl ⇌ H+ + Palmitate + Glycerophosphoglycerol  (cytosol)
   Genes: PDNKFB_15780

102. Lysophospholipase L1 (2-acylglycerophosphoethanolamine, n-C16:0) (periplasm) (rxn08806_c0), EC 3.1.1.5
   H2O + 1-Acyl-sn-glycero-3-phosphoethanolamine hexadecanoyl ⇌ H+ + Palmitate + Glycerophosphoethanolamine  (cytosol)
   Genes: PDNKFB_15780

103. Lysophospholipase L2 (2-acylglycerophosphoethanolamine, n-C18:1) (rxn08844_c0), EC 3.1.1.5
   H2O + 2-Acyl-sn-glycero-3-phosphoethanolamine octadec-11-enoyl ⇌ H+ + Glycerophosphoethanolamine + octadecenoate  (cytosol)
   Genes: PDNKFB_15780

104. Lysophospholipase L2 (2-acylglycerophosphoethanolamine, n-C14:0) (rxn08839_c0), EC 3.1.1.5
   H2O + 2-Acyl-sn-glycero-3-phosphoethanolamine tetradecanoyl ⇌ H+ + Glycerophosphoethanolamine + Myristic acid  (cytosol)
   Genes: PDNKFB_15780

105. Lysophospholipase L2 (2-acylglycerophosphoethanolamine, n-C18:0) (rxn08843_c0), EC 3.1.1.5
   H2O + 2-Acyl-sn-glycero-3-phosphoethanolamine (n-C18:0) ⇌ H+ + Glycerophosphoethanolamine + ocdca  (cytosol)
   Genes: PDNKFB_15780

106. Lysophospholipase L1 (2-acylglycerophosphoethanolamine, n-C14:0) (periplasm) (rxn08804_c0), EC 3.1.1.5
   H2O + 1-Acyl-sn-glycero-3-phosphoethanolamine tetradecanoyl ⇌ H+ + Glycerophosphoethanolamine + Myristic acid  (cytosol)
   Genes: PDNKFB_15780

107. Lysophospholipase L1 (2-acylglycerophosphoethanolamine, n-C12:0) (periplasm) (rxn08803_c0), EC 3.1.1.5
   H2O + 1-Acyl-sn-glycero-3-phosphoethanolamine dodecanoyl ⇌ H+ + Glycerophosphoethanolamine + ddca  (cytosol)
   Genes: PDNKFB_15780

108. Lysophospholipase L1 (2-acylglycerophosphoethanolamine, n-C14:1) (periplasm) (rxn08805_c0), EC 3.1.1.5
   H2O + 1-Acyl-sn-glycero-3-phosphoethanolamine tetradec-7-enoyl ⇌ H+ + Glycerophosphoethanolamine + tetradecenoate  (cytosol)
   Genes: PDNKFB_15780

109. Lysophospholipase L2 (2-acylglycerophosphoethanolamine, n-C16:1) (rxn08842_c0), EC 3.1.1.5
   H2O + 2-Acyl-sn-glycero-3-phosphoethanolamine hexadec-9-enoyl ⇌ H+ + Glycerophosphoethanolamine + hexadecenoate  (cytosol)
   Genes: PDNKFB_15780

110. Lysophospholipase L1 (2-acylglycerophosphoglycerol, n-C16:1) (periplasm) (rxn08814_c0), EC 3.1.1.5
   H2O + 1-Acyl-sn-glycero-3-phosphoglycerol hexadec-9-enoyl ⇌ H+ + Glycerophosphoglycerol + hexadecenoate  (cytosol)
   Genes: PDNKFB_15780

111. Glycerophosphodiester phosphodiesterase (Glycerophosphoglycerol) (rxn08669_c0), EC 3.1.4.46
   H2O + Glycerophosphoglycerol → H+ + Glycerol-3-phosphate + Glycerol  (cytosol)
   Genes: PDNKFB_09920

112. Lysophospholipase L2 (2-acylglycerophosphoglycerol, n-C12:0) (rxn08845_c0), EC 3.1.1.5
   H2O + 2-Acyl-sn-glycero-3-phosphoglycerol dodecanoyl ⇌ H+ + ddca + Glycerophosphoglycerol  (cytosol)
   Genes: PDNKFB_15780

113. Lysophospholipase L1 (2-acylglycerophosphoglycerol, n-C12:0) (periplasm) (rxn08810_c0), EC 3.1.1.5
   H2O + 1-Acyl-sn-glycero-3-phosphoglycerol dodecanoyl ⇌ H+ + ddca + Glycerophosphoglycerol  (cytosol)
   Genes: PDNKFB_15780

114. Lysophospholipase L1 (2-acylglycerophosphoglycerol, n-C18:0) (periplasm) (rxn08815_c0), EC 3.1.1.5
   H2O + 1-Acyl-sn-glycero-3-phosphoglycerol octadecanoyl ⇌ H+ + ocdca + Glycerophosphoglycerol  (cytosol)
   Genes: PDNKFB_15780

115. Lysophospholipase L2 (2-acylglycerophosphoglycerol, n-C18:0) (rxn08850_c0), EC 3.1.1.5
   H2O + 2-Acyl-sn-glycero-3-phosphoglycerol octadecanoyl ⇌ H+ + ocdca + Glycerophosphoglycerol  (cytosol)
   Genes: PDNKFB_15780

116. Lysophospholipase L1 (2-acylglycerophosphoglycerol, n-C14:1) (periplasm) (rxn08812_c0), EC 3.1.1.5
   H2O + 1-Acyl-sn-glycero-3-phosphoglycerol tetradec-7-enoyl ⇌ H+ + Glycerophosphoglycerol + tetradecenoate  (cytosol)
   Genes: PDNKFB_15780

117. Lysophospholipase L2 (2-acylglycerophosphoglycerol, n-C14:0) (rxn08846_c0), EC 3.1.1.5
   H2O + 2-Acyl-sn-glycero-3-phosphoglycerol tetradecanoyl ⇌ H+ + Glycerophosphoglycerol + Myristic acid  (cytosol)
   Genes: PDNKFB_15780

118. Lysophospholipase L2 (2-acylglycerophosphoglycerol, n-C18:1) (rxn08851_c0), EC 3.1.1.5
   H2O + 2-Acyl-sn-glycero-3-phosphoglycerol octadec-11-enoyl ⇌ H+ + Glycerophosphoglycerol + octadecenoate  (cytosol)
   Genes: PDNKFB_15780

119. Lysophospholipase L1 (2-acylglycerophosphoglycerol, n-C14:0) (periplasm) (rxn08811_c0), EC 3.1.1.5
   H2O + 1-Acyl-sn-glycero-3-phosphoglycerol tetradecanoyl ⇌ H+ + Glycerophosphoglycerol + Myristic acid  (cytosol)
   Genes: PDNKFB_15780

120. Lysophospholipase L1 (2-acylglycerophosphoglycerol, n-C18:1) (periplasm) (rxn08816_c0), EC 3.1.1.5
   H2O + 1-Acyl-sn-glycero-3-phosphoglycerol octadec-11-enoyl ⇌ H+ + Glycerophosphoglycerol + octadecenoate  (cytosol)
   Genes: PDNKFB_15780

121. Lysophospholipase L2 (2-acylglycerophosphoglycerol, n-C16:1) (rxn08849_c0), EC 3.1.1.5
   H2O + 2-Acyl-sn-glycero-3-phosphoglycerol hexadec-9-enoyl ⇌ H+ + Glycerophosphoglycerol + hexadecenoate  (cytosol)
   Genes: PDNKFB_15780

122. fatty-acid--CoA ligase (hexadecenoate), peroxisomal (rxn09450_c0)
   ATP + CoA + hexadecenoate → PPi + AMP + Hexadecenoyl-CoA  (cytosol)
   Genes: PDNKFB_07085

123. fatty-acid--CoA ligase (octadecenoate) (rxn09448_c0)
   ATP + CoA + octadecenoate → PPi + AMP + Octadecenoyl-CoA  (cytosol)
   Genes: PDNKFB_07085

124. CDP-diacylglycerol synthetase (n-C14:0) (rxn08307_c0), EC 2.7.7.41
   CTP + 1,2-ditetradecanoyl-sn-glycerol 3-phosphate → PPi + H+ + CDP-1,2-ditetradecanoylglycerol  (cytosol)
   Genes: PDNKFB_03690

125. aminopeptidase (rxn12637_c0), EC 3.4.13.18
   H2O + gly-asp-L ⇌ Glycine + L-Aspartate  (cytosol)
   Genes: PDNKFB_09270 or PDNKFB_09765

126. Gly-Phe aminopeptidase (rxn12846_c0), EC 3.4.11.2
   H2O + Gly-Phe ⇌ Glycine + L-Phenylalanine  (cytosol)
   Genes: PDNKFB_09270 or PDNKFB_09765

127. aminopeptidase (rxn12641_c0), EC 3.4.13.18
   H2O + L-alanylglycine ⇌ Glycine + L-Alanine  (cytosol)
   Genes: PDNKFB_09270 or PDNKFB_09765

128. Gly-Try aminopeptidase (rxn12847_c0), EC 3.4.11.2
   H2O + Gly-Tyr ⇌ Glycine + L-Tyrosine  (cytosol)
   Genes: PDNKFB_09270 or PDNKFB_09765

129. aminopeptidase (rxn12646_c0), EC 3.4.13.18
   H2O + Gly-Gln ⇌ Glycine + L-Glutamine  (cytosol)
   Genes: PDNKFB_09270 or PDNKFB_09765

130. Gly-Cys aminopeptidase (rxn12844_c0), EC 3.4.11.2
   H2O + Gly-Cys ⇌ Glycine + L-Cysteine  (cytosol)
   Genes: PDNKFB_09270 or PDNKFB_09765

131. methionyl aminopeptidase (rxn12634_c0)
   H2O + gly-glu-L ⇌ L-Glutamate + Glycine  (cytosol)
   Genes: PDNKFB_09270 or PDNKFB_09765

132. 10-Formyltetrahydrofolate:L-glutamate ligase (ADP-forming) (rxn01210_c0), EC 6.3.2.12, 6.3.2.17
   ATP + L-Glutamate + 10-Formyltetrahydrofolate → ADP + Phosphate + H+ + 10-Formyl-THF-L-glutamate  (cytosol)
   Genes: PDNKFB_01310 and PDNKFB_01310

133. methionyl aminopeptidase (rxn12640_c0)
   H2O + ala-L-glu-L ⇌ L-Glutamate + L-Alanine  (cytosol)
   Genes: PDNKFB_09270 or PDNKFB_09765

134. methionyl aminopeptidase (rxn12644_c0)
   H2O + ala-L-Thr-L ⇌ L-Alanine + L-Threonine  (cytosol)
   Genes: PDNKFB_09270 or PDNKFB_09765

135. aminopeptidase (rxn12633_c0), EC 3.4.13.18
   H2O + ala-L-asp-L ⇌ L-Alanine + L-Aspartate  (cytosol)
   Genes: PDNKFB_09270 or PDNKFB_09765

136. aminopeptidase (rxn12642_c0), EC 3.4.13.18
   H2O + Ala-His ⇌ L-Alanine + L-Histidine  (cytosol)
   Genes: PDNKFB_09270 or PDNKFB_09765

137. methionyl aminopeptidase (rxn12636_c0)
   H2O + H+ + met-L-ala-L ⇌ L-Alanine + L-Methionine  (cytosol)
   Genes: PDNKFB_09270 or PDNKFB_09765

138. aminopeptidase (rxn12635_c0), EC 3.4.13.18
   H2O + Gly-Met ⇌ Glycine + L-Methionine  (cytosol)
   Genes: PDNKFB_09270 or PDNKFB_09765

139. Gly-Leu aminopeptidase (rxn12845_c0), EC 3.4.11.2
   H2O + Gly-Leu ⇌ Glycine + L-Leucine  (cytosol)
   Genes: PDNKFB_09270 or PDNKFB_09765

140. methionyl aminopeptidase (rxn12645_c0)
   H2O + gly-asn-L ⇌ Glycine + L-Asparagine  (cytosol)
   Genes: PDNKFB_09270 or PDNKFB_09765

141. 7-mercaptoheptanoate synthase (rxn10424_c0)
   7-oxoheptanoic acid + NADH + H+ + L-Cysteine → 7-mercaptoheptanoic acid + NAD + L-Serine  (cytosol)

142. Sulfate adenyltransferase (rxn09240_c0)
   H2O + ATP + GTP + Sulfate → Phosphate + PPi + GDP + H+ + APS  (cytosol)
   Genes: PDNKFB_00930 and PDNKFB_00935

143. sul00002_c (sul00002_c0)
   6 H+ [cytosol] + Reducedferredoxin [cytosol] + 2 APS [cytosol] + 2 Cytochrome c2+ [cytosol] ⇌ 2 Sulfite [cytosol] + Oxidizedferredoxin [cytosol] + 2 H+ [extracellular] + 2 AMP [cytosol] + 2 Cytochrome c3+ [cytosol]
   Genes: PDNKFB_00920 and PDNKFB_00925

144. anteisopentadecanoyl-UDP-glucosyltransferase (monoglucosyl) (rxn10287_c0)
   UDP-glucose + 1,2-Dianteisopentadecanoyl-sn-glycerol ⇌ UDP + Monoglucosyl-1,2 dianteisopentadecanoylglycerol  (cytosol)
   Genes: PDNKFB_02550

145. anteisopentadecanoyl-UDP-glucosyltransferase (diglucosyl) (rxn10278_c0)
   UDP-glucose + Monoglucosyl-1,2 dianteisopentadecanoylglycerol ⇌ UDP + Diglucosyl-1,2 dianteisopentadecanoylglycerol  (cytosol)
   Genes: PDNKFB_02550

146. Lactose galactohydrolase (rxn00816_c0), EC 3.2.1.108, 3.2.1.23
   H2O + LACT ⇌ D-Glucose + Galactose  (cytosol)
   Genes: PDNKFB_02440 and (PDNKFB_01005 or PDNKFB_02440 or PDNKFB_02500 or PDNKFB_05490 or PDNKFB_05795 or PDNKFB_15495) and PDNKFB_02435

147. Maltodextrin glucosidase (maltopentaose) (rxn08934_c0)
   H2O + Maltopentaose ⇌ D-Glucose + Maltotetraose  (cytosol)
   Genes: PDNKFB_09495

148. Maltodextrin glucosidase (maltohexaose) (rxn08935_c0)
   H2O + Maltohexaose ⇌ D-Glucose + Maltopentaose  (cytosol)
   Genes: PDNKFB_09495

149. beta-glucosidase (methyl-alpha-D-glucoside) (rxn09978_c0), EC 3.2.1.21
   H2O + alpha-Methyl-D-glucoside ⇌ D-Glucose + Methanol  (cytosol)
   Genes: PDNKFB_15395 or PDNKFB_15680

150. beta-glucosidase (rxn09979_c0), EC 3.2.1.21
   H2O + beta-Methylglucoside ⇌ D-Glucose + Methanol  (cytosol)
   Genes: PDNKFB_15395 or PDNKFB_15680